Nucleotide metabolism - Shewanella piezotolerans
KEGG pathway swp01232
Organism: Shewanella piezotolerans (Prokaryotes > Bacteria > other Gammaproteobacteria > Shewanella)
Genes are placed on KEGG's reference pathway by orthology. The organism may not use every step.
Class: Pathway map

Deoxyribonucleotide biosynthesis, ADP/GDP/CDP/UDP => dATP/dGTP/dCTP/dUTP (module M00053, complete in this genome)
Step 1: ADP => dADP. dADP + Thioredoxin disulfide + H2O <=> Thioredoxin + ADP (R02017, EC 1.17.4.1). Catalysed by ribonucleoside-diphosphate reductase alpha chain: swp_2478; ribonucleoside-diphosphate reductase beta chain: swp_2476.
Step 2: dADP <=> dATP. ATP + dADP <=> ADP + dATP (R01137, EC 2.7.4.6). Catalysed by nucleoside-diphosphate kinase: swp_1704.
Step 3: New starting compound: GDP => dGDP. dGDP + Thioredoxin disulfide + H2O <=> GDP + Thioredoxin (R02019, EC 1.17.4.1). Catalysed by ribonucleoside-diphosphate reductase alpha chain: swp_2478; ribonucleoside-diphosphate reductase beta chain: swp_2476.
Step 4: dGDP <=> dGTP. ATP + dGDP <=> ADP + dGTP (R01857, EC 2.7.4.6). Catalysed by nucleoside-diphosphate kinase: swp_1704.
Step 5: New starting compound: CDP => dCDP. dCDP + Thioredoxin disulfide + H2O <=> Thioredoxin + CDP (R02024, EC 1.17.4.1). Catalysed by ribonucleoside-diphosphate reductase alpha chain: swp_2478; ribonucleoside-diphosphate reductase beta chain: swp_2476.
Step 6: dCDP <=> dCTP. ATP + dCDP <=> ADP + dCTP (R02326, EC 2.7.4.6). Catalysed by nucleoside-diphosphate kinase: swp_1704.
Step 7: New starting compound: UDP <=> dUDP. dUDP + Thioredoxin disulfide + H2O <=> Thioredoxin + UDP (R02018, EC 1.17.4.1). Catalysed by ribonucleoside-diphosphate reductase alpha chain: swp_2478; ribonucleoside-diphosphate reductase beta chain: swp_2476.
Step 8: dUDP <=> dUTP. ATP + dUDP <=> ADP + dUTP (R02331, EC 2.7.4.6). Catalysed by nucleoside-diphosphate kinase: swp_1704.

Pyrimidine deoxyribonucleotide biosynthesis, UDP => dTTP (module M00938, complete in this genome)
Step 1: UDP <=> dUDP. Reaction R02018 (swp_2478, swp_2476), as in step 7 of module M00053.
Step 2: dUDP <=> dUTP. Reaction R02331 (swp_1704), as in step 8 of module M00053.
Step 3: dUTP => dUMP. dUTP + H2O <=> dUMP + Diphosphate (R02100, EC 3.6.1.23). Catalysed by dUTP diphosphatase: swp_2201.
Step 4: dUMP => dTMP. dUMP + 5,10-Methylenetetrahydrofolate <=> Dihydrofolate + dTMP (R02101, EC 2.1.1.45). Catalysed by thymidylate synthase: swp_3793.
Step 5: dTMP => dTDP. ATP + dTMP <=> ADP + dTDP (R02094, EC 2.7.4.9). Catalysed by dTMP kinase: swp_2832.
Step 6: dTDP <=> dTTP. ATP + dTDP <=> ADP + dTTP (R02093, EC 2.7.4.6). Catalysed by nucleoside-diphosphate kinase: swp_1704.

Guanine ribonucleotide biosynthesis, IMP => GDP,GTP (module M00050, complete in this genome)
Step 1: IMP => Xanthosine 5'-phosphate. IMP + NAD+ + H2O <=> Xanthosine 5'-phosphate + NADH + H+ (R01130, EC 1.1.1.205). Catalysed by IMP dehydrogenase: swp_1463.
Step 2: Xanthosine 5'-phosphate => GMP. ATP + Xanthosine 5'-phosphate + Ammonia <=> AMP + Diphosphate + GMP (R01230, EC 6.3.5.2). Catalysed by GMP synthase (glutamine-hydrolysing): swp_1464. Alternatively: ATP + Xanthosine 5'-phosphate + L-Glutamine + H2O <=> AMP + Diphosphate + GMP + L-Glutamate (R01231, EC 6.3.5.2). Catalysed by GMP synthase (glutamine-hydrolysing): swp_1464.
Step 3: GMP <=> GDP. ATP + GMP <=> ADP + GDP (R00332, EC 2.7.4.8). Catalysed by guanylate kinase: swp_0321.
Step 4: GDP <=> GTP. ATP + GDP <=> ADP + GTP (R00330, EC 2.7.4.6). Catalysed by nucleoside-diphosphate kinase: swp_1704.

Pyrimidine ribonucleotide biosynthesis, UMP => UDP/UTP,CDP/CTP (module M00052, complete in this genome)
Step 1: UMP <=> UDP. ATP + UMP <=> ADP + UDP (R00158, EC 2.7.4.22). Catalysed by uridylate kinase: swp_3520.
Step 2: UDP <=> UTP. ATP + UDP <=> ADP + UTP (R00156, EC 2.7.4.6). Catalysed by nucleoside-diphosphate kinase: swp_1704.
Step 3: UTP => CTP. ATP + UTP + Ammonia <=> ADP + Orthophosphate + CTP (R00571, EC 6.3.4.2). Catalysed by CTP synthase: swp_1355. Alternatively: ATP + UTP + L-Glutamine + H2O <=> ADP + Orthophosphate + CTP + L-Glutamate (R00573, EC 6.3.4.2). Catalysed by CTP synthase: swp_1355.
Step 4: CTP <=> CDP. ATP + CDP <=> ADP + CTP (R00570, EC 2.7.4.6). Catalysed by nucleoside-diphosphate kinase: swp_1704.

Adenine ribonucleotide biosynthesis, IMP => ADP,ATP (module M00049, complete in this genome)
Step 1: IMP => N6-(1,2-Dicarboxyethyl)-AMP. GTP + IMP + L-Aspartate <=> GDP + Orthophosphate + N6-(1,2-Dicarboxyethyl)-AMP (R01135, EC 6.3.4.4). Catalysed by adenylosuccinate synthase: swp_0704.
Step 2: N6-(1,2-Dicarboxyethyl)-AMP => AMP. N6-(1,2-Dicarboxyethyl)-AMP <=> Fumarate + AMP (R01083, EC 4.3.2.2). Catalysed by adenylosuccinate lyase: swp_1861.
Step 3: AMP <=> ADP. ATP + AMP <=> 2 ADP (R00127, EC 2.7.4.3). Catalysed by adenylate kinase: swp_1735.
Step 4: ADP <=> ATP. ATP + NDP <=> ADP + Nucleoside triphosphate (R00331, EC 2.7.4.6). Catalysed by nucleoside-diphosphate kinase: swp_1704.

Adenine ribonucleotide degradation, AMP => Urate (module M00958, partly present)
Step 1: AMP => IMP. Reaction R00181. No gene is listed for this step.
Step 2: IMP => Inosine. IMP + H2O <=> Inosine + Orthophosphate (R01126, EC 3.1.3.5, 3.1.3.-). Catalysed by 5'-nucleotidase: swp_1445, swp_2520; 5'/3'-nucleotidase: swp_1361; 5'-nucleotidase / UDP-sugar diphosphatase: swp_2845, swp_4438; GMP/IMP 5'-nucleotidase: swp_0198.
Step 3: From the substrate of step 1: AMP => Adenosine. AMP + H2O <=> Adenosine + Orthophosphate (R00183, EC 3.1.3.5). Catalysed by 5'-nucleotidase: swp_1445, swp_2520; 5'/3'-nucleotidase: swp_1361; 5'-nucleotidase / UDP-sugar diphosphatase: swp_2845, swp_4438.
Step 4: Adenosine => Inosine. Adenosine + H2O <=> Inosine + Ammonia (R01560, EC 3.5.4.4). Catalysed by adenosine deaminase: swp_4887; purine-nucleoside/S-methyl-5'-thioadenosine phosphorylase / adenosine deaminase: swp_3939.
Step 5: Inosine <=> Hypoxanthine. Inosine + Orthophosphate <=> Hypoxanthine + alpha-D-Ribose 1-phosphate (R01863, EC 2.4.2.1). Catalysed by purine-nucleoside phosphorylase: swp_0461, swp_1232, swp_4435; purine-nucleoside/S-methyl-5'-thioadenosine phosphorylase / adenosine deaminase: swp_3939.
Step 6: Hypoxanthine => Xanthine. Reaction R01768 or R01769. No gene is listed for this step.
Step 7: Xanthine => Urate. Reaction R02103 or R02107. No gene is listed for this step.

Guanine ribonucleotide degradation, GMP => Urate (module M00959, partly present)
Step 1: GMP => Guanosine. GMP + H2O <=> Guanosine + Orthophosphate (R01227, EC 3.1.3.5, 3.1.3.-). Catalysed by 5'-nucleotidase: swp_1445, swp_2520; 5'/3'-nucleotidase: swp_1361; 5'-nucleotidase / UDP-sugar diphosphatase: swp_2845, swp_4438; GMP/IMP 5'-nucleotidase: swp_0198.
Step 2: Guanosine <=> Guanine. Guanosine + Orthophosphate <=> Guanine + alpha-D-Ribose 1-phosphate (R02147, EC 2.4.2.1). Catalysed by purine-nucleoside phosphorylase: swp_0461, swp_1232, swp_4435; purine-nucleoside/S-methyl-5'-thioadenosine phosphorylase / adenosine deaminase: swp_3939.
Step 3: Guanine => Xanthine. Reaction R01676. No gene is listed for this step.
Step 4: Xanthine => Urate. Reaction R02103 or R02107. No gene is listed for this step.

Further reactions
- AMP => Adenine. AMP + H2O <=> Adenine + D-Ribose 5-phosphate (R00182, EC 3.2.2.4). Catalysed by pyrimidine/purine-5'-nucleotide nucleosidase: swp_3667.
- Adenine <=> AMP. AMP + Diphosphate <=> Adenine + 5-Phospho-alpha-D-ribose 1-diphosphate (R00190, EC 2.4.2.7). Catalysed by adenine phosphoribosyltransferase: swp_1715.
- Hypoxanthine => IMP. IMP + Diphosphate <=> Hypoxanthine + 5-Phospho-alpha-D-ribose 1-diphosphate (R01132, EC 2.4.2.8). Catalysed by hypoxanthine phosphoribosyltransferase: swp_4397.
- dGTP => Deoxyguanosine. dGTP + H2O <=> Deoxyguanosine + Triphosphate (R01856, EC 3.1.5.1). Catalysed by dGTPase: swp_2621.
- dGMP => Deoxyguanosine. dGMP + H2O <=> Deoxyguanosine + Orthophosphate (R01968, EC 3.1.3.5, 3.1.3.89). Catalysed by 5'-nucleotidase: swp_1445, swp_2520; 5'/3'-nucleotidase: swp_1361; 5'-deoxynucleotidase: swp_2620; 5'-nucleotidase / UDP-sugar diphosphatase: swp_2845, swp_4438.
- Deoxyguanosine <=> Guanine. Deoxyguanosine + Orthophosphate <=> Guanine + 2-Deoxy-D-ribose 1-phosphate (R01969, EC 2.4.2.1). Catalysed by purine-nucleoside phosphorylase: swp_0461, swp_1232, swp_4435.
- Guanine => GMP. GMP + Diphosphate <=> Guanine + 5-Phospho-alpha-D-ribose 1-diphosphate (R01229, EC 2.4.2.8). Catalysed by hypoxanthine phosphoribosyltransferase: swp_4397.
- dGMP <=> dGDP. ATP + dGMP <=> ADP + dGDP (R02090, EC 2.7.4.8). Catalysed by guanylate kinase: swp_0321.
- CMP => Cytosine. CMP + H2O <=> Cytosine + D-Ribose 5-phosphate (R00510, EC 3.2.2.10). Catalysed by pyrimidine/purine-5'-nucleotide nucleosidase: swp_3667.
- Uracil => UMP. UMP + Diphosphate <=> Uracil + 5-Phospho-alpha-D-ribose 1-diphosphate (R00966, EC 2.4.2.9). Catalysed by uracil phosphoribosyltransferase: swp_1819.
- UMP => Uridine. UMP + H2O <=> Uridine + Orthophosphate (R00963, EC 3.1.3.5, 3.1.3.-). Catalysed by 5'-nucleotidase: swp_1445, swp_2520; 5'/3'-nucleotidase: swp_1361; pyrimidine 5'-nucleotidase: swp_2978; 5'-nucleotidase / UDP-sugar diphosphatase: swp_2845, swp_4438.
- Uridine => UMP. ATP + Uridine <=> ADP + UMP (R00964, EC 2.7.1.48). Catalysed by uridine kinase: swp_2836.
- UMP => Uracil. UMP + H2O <=> Uracil + D-Ribose 5-phosphate (R12955, EC 3.2.2.10). Catalysed by pyrimidine/purine-5'-nucleotide nucleosidase: swp_3667.
- Uridine => UMP. GTP + Uridine <=> GDP + UMP (R00968, EC 2.7.1.48). Catalysed by uridine kinase: swp_2836.
- Uridine => Uracil. Uridine + H2O <=> Uracil + D-Ribose (R01080, EC 3.2.2.3, 3.2.2.8). Catalysed by pyrimidine-specific ribonucleoside hydrolase: swp_0980.
- Uridine <=> Uracil. Uridine + Orthophosphate <=> Uracil + alpha-D-Ribose 1-phosphate (R01876, EC 2.4.2.3). Catalysed by uridine phosphorylase: swp_4702.
- CMP => Cytidine. CMP + H2O <=> Cytidine + Orthophosphate (R00511, EC 3.1.3.5, 3.1.3.-). Catalysed by 5'-nucleotidase: swp_1445, swp_2520; 5'/3'-nucleotidase: swp_1361; pyrimidine 5'-nucleotidase: swp_2978; 5'-nucleotidase / UDP-sugar diphosphatase: swp_2845, swp_4438.
- Cytidine => CMP. ATP + Cytidine <=> ADP + CMP (R00513, EC 2.7.1.48). Catalysed by uridine kinase: swp_2836.
- CMP <=> CDP. ATP + CMP <=> ADP + CDP (R00512, EC 2.7.4.25). Catalysed by CMP/dCMP kinase: swp_2489.
- Cytidine => CMP. GTP + Cytidine <=> GDP + CMP (R00517, EC 2.7.1.48). Catalysed by uridine kinase: swp_2836.
- Cytidine => Uridine. Cytidine + H2O <=> Uridine + Ammonia (R01878, EC 3.5.4.5). Catalysed by cytidine deaminase: swp_3037.
- Cytidine => Cytosine. Cytidine + H2O <=> Cytosine + D-Ribose (R02137, EC 3.2.2.8). Catalysed by pyrimidine-specific ribonucleoside hydrolase: swp_0980.
- dCMP => dUMP. dCMP + H2O <=> dUMP + Ammonia (R01663, EC 3.5.4.12). Catalysed by dCMP deaminase: swp_0954.
- dUMP => dUDP. ATP + dUMP <=> ADP + dUDP (R02098, EC 2.7.4.9). Catalysed by dTMP kinase: swp_2832.
- dUMP => Deoxyuridine. dUMP + H2O <=> Deoxyuridine + Orthophosphate (R02102, EC 3.1.3.5, 3.1.3.89, 3.1.3.-). Catalysed by 5'-nucleotidase: swp_1445, swp_2520; 5'/3'-nucleotidase: swp_1361; 5'-deoxynucleotidase: swp_2620; pyrimidine 5'-nucleotidase: swp_2978; 5'-nucleotidase / UDP-sugar diphosphatase: swp_2845, swp_4438.
- Deoxyuridine => dUMP. ATP + Deoxyuridine <=> ADP + dUMP (R02099, EC 2.7.1.21). Catalysed by thymidine kinase: swp_3468.
- dCMP => Deoxycytidine. dCMP + H2O <=> Deoxycytidine + Orthophosphate (R01664, EC 3.1.3.5, 3.1.3.89, 3.1.3.-). Catalysed by 5'-nucleotidase: swp_1445, swp_2520; 5'/3'-nucleotidase: swp_1361; 5'-deoxynucleotidase: swp_2620; pyrimidine 5'-nucleotidase: swp_2978; 5'-nucleotidase / UDP-sugar diphosphatase: swp_2845, swp_4438.
- dCMP <=> dCDP. ATP + dCMP <=> ADP + dCDP (R01665, EC 2.7.4.25). Catalysed by CMP/dCMP kinase: swp_2489.
- Deoxycytidine => Deoxyuridine. Deoxycytidine + H2O <=> Deoxyuridine + Ammonia (R02485, EC 3.5.4.5). Catalysed by cytidine deaminase: swp_3037.
- dTMP => Thymidine. dTMP + H2O <=> Thymidine + Orthophosphate (R01569, EC 3.1.3.5, 3.1.3.89, 3.1.3.-). Catalysed by 5'-nucleotidase: swp_1445, swp_2520; 5'/3'-nucleotidase: swp_1361; 5'-deoxynucleotidase: swp_2620; pyrimidine 5'-nucleotidase: swp_2978; 5'-nucleotidase / UDP-sugar diphosphatase: swp_2845, swp_4438.
- Thymidine => dTMP. ATP + Thymidine <=> ADP + dTMP (R01567, EC 2.7.1.21). Catalysed by thymidine kinase: swp_3468.
- dTMP => Thymine. dTMP + H2O <=> Thymine + 2-Deoxy-D-ribose 1-phosphate (R12956, EC 3.2.2.10). Catalysed by pyrimidine/purine-5'-nucleotide nucleosidase: swp_3667.
- Thymidine <=> Thymine. Thymidine + Orthophosphate <=> Thymine + 2-Deoxy-D-ribose 1-phosphate (R01570, EC 2.4.2.4). Catalysed by thymidine phosphorylase: swp_1230.
- dTTP => dTMP. dTTP + H2O <=> dTMP + Diphosphate (R11323, EC 3.6.1.9, 3.6.1.-). Catalysed by nucleoside triphosphate diphosphatase: swp_1354; nucleoside triphosphate pyrophosphatase: swp_0509.
- Inosine <=> IMP. ATP + Inosine <=> ADP + IMP (R01131, EC 2.7.1.73). Catalysed by inosine kinase: swp_1737.
- Adenosine <=> Adenine. Adenosine + Orthophosphate <=> Adenine + alpha-D-Ribose 1-phosphate (R01561, EC 2.4.2.1). Catalysed by purine-nucleoside phosphorylase: swp_0461, swp_1232, swp_4435; purine-nucleoside/S-methyl-5'-thioadenosine phosphorylase / adenosine deaminase: swp_3939.
- Xanthine => Xanthosine 5'-phosphate. Xanthosine 5'-phosphate + Diphosphate <=> Xanthine + 5-Phospho-alpha-D-ribose 1-diphosphate (R02142, EC 2.4.2.8). Catalysed by hypoxanthine phosphoribosyltransferase: swp_4397.
- Xanthosine 5'-phosphate => Xanthosine. Xanthosine 5'-phosphate + H2O <=> Xanthosine + Orthophosphate (R02719, EC 3.1.3.5). Catalysed by 5'-nucleotidase: swp_1445, swp_2520; 5'/3'-nucleotidase: swp_1361; 5'-nucleotidase / UDP-sugar diphosphatase: swp_2845, swp_4438.
- Xanthosine <=> Xanthine. Xanthosine + Orthophosphate <=> Xanthine + alpha-D-Ribose 1-phosphate (R02297, EC 2.4.2.1). Catalysed by purine-nucleoside phosphorylase: swp_0461, swp_1232, swp_4435.
- ATP => AMP. ATP + H2O <=> AMP + Diphosphate (R00087, EC 3.6.1.9). Catalysed by nucleoside triphosphate diphosphatase: swp_1354.
- ATP => dATP. ATP + Formate <=> dATP + CO2 + H2O (R11634, EC 1.1.98.6). Catalysed by ribonucleoside-triphosphate reductase (formate): swp_3165.
- GTP => GMP. GTP + H2O <=> GMP + Diphosphate (R00426, EC 3.6.1.9). Catalysed by nucleoside triphosphate diphosphatase: swp_1354.
- GTP => dGTP. GTP + Formate <=> dGTP + CO2 + H2O (R11633, EC 1.1.98.6). Catalysed by ribonucleoside-triphosphate reductase (formate): swp_3165.
- UTP => UMP. UTP + H2O <=> UMP + Diphosphate (R00662, EC 3.6.1.9, 3.6.1.-). Catalysed by nucleoside triphosphate diphosphatase: swp_1354; nucleoside triphosphate pyrophosphatase: swp_0509; UTP pyrophosphatase: swp_3174.
- UTP => dUTP. UTP + Formate <=> dUTP + CO2 + H2O (R11635, EC 1.1.98.6). Catalysed by ribonucleoside-triphosphate reductase (formate): swp_3165.
- CTP => CMP. CTP + H2O <=> CMP + Diphosphate (R00515, EC 3.6.1.9, 3.6.1.-). Catalysed by nucleoside triphosphate diphosphatase: swp_1354; nucleoside triphosphate pyrophosphatase: swp_0509.
- CTP => dCTP. CTP + Formate <=> dCTP + CO2 + H2O (R11636, EC 1.1.98.6). Catalysed by ribonucleoside-triphosphate reductase (formate): swp_3165.
- Guanosine <=> GMP. ATP + Guanosine <=> ADP + GMP (R01228, EC 2.7.1.73). Catalysed by inosine kinase: swp_1737.
- XTP => Xanthosine 5'-phosphate. XTP + H2O <=> Xanthosine 5'-phosphate + Diphosphate (R02720, EC 3.6.1.66). Catalysed by XTP/dITP diphosphohydrolase: swp_3678.
- dIDP <=> dITP. ATP + dIDP <=> ADP + dITP (R03530, EC 2.7.4.6). Catalysed by nucleoside-diphosphate kinase: swp_1704.
- dITP => 2'-Deoxyinosine 5'-phosphate. dITP + H2O <=> 2'-Deoxyinosine 5'-phosphate + Diphosphate (R03531, EC 3.6.1.66). Catalysed by XTP/dITP diphosphohydrolase: swp_3678.
- 2'-Deoxyinosine 5'-phosphate => Deoxyinosine. 2'-Deoxyinosine 5'-phosphate + H2O <=> Deoxyinosine + Orthophosphate (R12958, EC 3.1.3.5, 3.1.3.89). Catalysed by 5'-nucleotidase: swp_1445, swp_2520; 5'/3'-nucleotidase: swp_1361; 5'-deoxynucleotidase: swp_2620; 5'-nucleotidase / UDP-sugar diphosphatase: swp_2845, swp_4438.
- Deoxyinosine <=> Hypoxanthine. Deoxyinosine + Orthophosphate <=> Hypoxanthine + 2-Deoxy-D-ribose 1-phosphate (R02748, EC 2.4.2.1). Catalysed by purine-nucleoside phosphorylase: swp_0461, swp_1232, swp_4435.
- XTP => XDP. XTP + H2O <=> XDP + Orthophosphate (R12589, EC 3.6.1.73). Catalysed by inosine/xanthosine triphosphatase: swp_4264.
- ITP => IDP. ITP + H2O <=> IDP + Orthophosphate (R00719, EC 3.6.1.73). Catalysed by inosine/xanthosine triphosphatase: swp_4264.
- IDP <=> ITP. ATP + IDP <=> ADP + ITP (R00722, EC 2.7.4.6). Catalysed by nucleoside-diphosphate kinase: swp_1704.
- dAMP <=> dADP. ATP + dAMP <=> ADP + dADP (R01547, EC 2.7.4.3). Catalysed by adenylate kinase: swp_1735.
- dAMP => Deoxyadenosine. dAMP + H2O <=> Deoxyadenosine + Orthophosphate (R02088, EC 3.1.3.5, 3.1.3.89). Catalysed by 5'-nucleotidase: swp_1445, swp_2520; 5'/3'-nucleotidase: swp_1361; 5'-deoxynucleotidase: swp_2620; 5'-nucleotidase / UDP-sugar diphosphatase: swp_2845, swp_4438.
- Deoxyadenosine => Deoxyinosine. Deoxyadenosine + H2O <=> Deoxyinosine + Ammonia (R02556, EC 3.5.4.4). Catalysed by adenosine deaminase: swp_4887.
- Deoxyadenosine <=> Adenine. Deoxyadenosine + Orthophosphate <=> Adenine + 2-Deoxy-D-ribose 1-phosphate (R02557, EC 2.4.2.1). Catalysed by purine-nucleoside phosphorylase: swp_0461, swp_1232, swp_4435.

Modules complete in this genome
- Adenine ribonucleotide biosynthesis, IMP => ADP,ATP (M00049)
- Guanine ribonucleotide biosynthesis, IMP => GDP,GTP (M00050)
- Pyrimidine ribonucleotide biosynthesis, UMP => UDP/UTP,CDP/CTP (M00052)
- Deoxyribonucleotide biosynthesis, ADP/GDP/CDP/UDP => dATP/dGTP/dCTP/dUTP (M00053)
- Pyrimidine deoxyribonucleotide biosynthesis, UDP => dTTP (M00938)
